One subsystem of AGORA2 Escherichia coli B799, a genome-scale metabolic model of Escherichia coli B799, version 2.01: 34 reactions and 69 genes.

1. L-Citramalyl-CoA hydro-lyase
   (3S)-citramalyl-CoA(5-) <=> H2O + itaconyl-CoA(5-)  (cytosol)
   Genes: ESTG_RS13030

2. aldehyde dehydrogenase (aminoacetaldehyde, nad[c]), EC 1.2.1.3
   Aminoacetaldehyde + H2O + NAD+ <=> Glycine + 2 H+ + NADH  (cytosol)
   Genes: WP_001075711.1 or WP_000183978.1 or WP_000153502.1 or WP_000115957.1

3. (R)-Acetoin racemase
   (R)-Acetoin <=> (S)-Acetoin  (cytosol)
   Genes: ESTG_RS14705 or WP_000816280.1

4. 2-Oxogluterate synthase, EC 1.2.4.2, 1.8.1.4, 2.3.1.61
   CO2 + NADH + Succinyl-CoA => 2-Oxoglutarate + CoA + NAD+  (cytosol)
   Genes: ESTG_RS09815 or ESTG_RS09810

5. alcohol dehydrogenase (glycerol), EC 1.1.1.1
   D-Glyceraldehyde + H+ + NADH <=> Glycerol + NAD+  (cytosol)
   Genes: ESTG_RS02835 or WP_001389176.1 or WP_000855625.1 or ESTG_RS13670 or ESTG_RS06970 or ESTG_RS01310 or ESTG_RS05210

6. Lactaldehyde Dehydrogenase, EC 1.2.1.22
   H2O + (S)-lactaldehyde + NAD+ => 2 H+ + L-lactate + NADH  (cytosol)
   Genes: ESTG_RS13675 or ESTG_RS00995

7. S lactate acetaldehyde lyase formate forming
   L-lactate => Acetaldehyde + Formate  (cytosol)
   Genes: ESTG_RS04755

8. acetaldehyde dehydrogenase (acetylating), EC 1.2.1.10
   Acetaldehyde + CoA + NAD+ <=> Acetyl-CoA + H+ + NADH  (cytosol)
   Genes: ESTG_RS20190 or ESTG_RS06970 or WP_000044314.1

9. Acetyl-CoA:carbon-dioxide ligase (ADP-forming), EC 6.4.1.2
   Acetyl-CoA + Carboxybiotin-carboxyl-carrier protein => Holocarboxylase (biotin covalent bound to Lys residue of apoC) + Malonyl-CoA  (cytosol)
   Genes: ESTG_RS21045 and ESTG_RS03770

10. Pyruvate-flavodoxin oxidoreductase (EC 1.2.7.-), EC 1.2.7.1
   Acetyl-CoA + CO2 + Reduced ferredoxin <=> CoA + Oxidized ferredoxin + H+ + Pyruvate  (cytosol)
   Genes: ESTG_RS00835

11. 2-aceto-2-hydroxybutanoate synthase, EC 2.2.1.6
   2-Oxobutanoate + H+ + Pyruvate => (S)-2-Aceto-2-hydroxybutanoate + CO2  (cytosol)
   Genes: WP_000168480.1

12. 4-hydroxy-2-oxohexanoate pyruvate-lyase (propanal-forming)
   Propanal + Pyruvate <=> 4-Hydroxy-2-oxohexanoate  (cytosol)
   Genes: WP_001013499.1 or ESTG_RS02710

13. D-Lactate Dehydrogenase, EC 1.1.1.28
   D-lactate + NAD+ <=> H+ + NADH + Pyruvate  (cytosol)
   Genes: (WP_000097369.1 or ESTG_RS00850 or ESTG_RS21885) or (ESTG_RS21885 or ESTG_RS00850 or WP_000097369.1)

14. pyruvate formate lyase, EC 2.3.1.54
   CoA + Pyruvate => Acetyl-CoA + Formate  (cytosol)
   Genes: (ESTG_RS09320 or ESTG_RS11685 or ESTG_RS15905) or (ESTG_RS09315 or ESTG_RS11680 or ESTG_RS08925)

15. phosphotransacetylase, EC 2.3.1.8
   Acetyl-CoA + phosphate <=> Acetyl phosphate + CoA  (cytosol)
   Genes: ESTG_RS21140 or WP_000086722.1 or WP_000582978.1

16. acetate kinase, EC 2.7.2.1
   Acetate + ATP <=> Acetyl phosphate + ADP  (cytosol)
   Genes: (WP_000095707.1 or ESTG_RS21145 or ESTG_RS15900) or (ESTG_RS15900 or WP_001297162.1)

17. acylphosphatase (2), EC 3.6.1.7
   Acetyl phosphate + H2O => Acetate + H+ + phosphate  (cytosol)
   Genes: ESTG_RS08595

18. Pyrophosphate:acetate phosphotransferase
   Acetate + Diphosphate => Acetyl phosphate + phosphate  (cytosol)
   Genes: ESTG_RS01940 or WP_000855400.1 or WP_000037978.1 or WP_000661649.1 or ESTG_RS02870

19. Formate-hydrogen lyase, EC 1.2.1.2, 1.12.1.2
   Formate + H+ => CO2 + Hydrogen  (cytosol)

20. pyruvate oxidase, EC 1.2.2.2
   H2O + Pyruvate + Ubiquinone-8 => Acetate + CO2 + Ubiquinol-8  (cytosol)
   Genes: ESTG_RS09080

21. pyruvate oxidase, EC 1.2.3.3
   H+ + O2 + phosphate + Pyruvate => Acetyl phosphate + CO2 + Hydrogen peroxide  (cytosol)
   Genes: WP_000815350.1

22. L-Lactate dehydrogenase, irreversible
   2 Ferricytochrome c + L-lactate => 2 Ferrocytochrome C + 2 H+ + Pyruvate  (cytosol)
   Genes: ESTG_RS13565

23. L-Lactate dehydrogenase (ubiquinone), EC 1.1.2.3
   L-lactate + Ubiquinone-8 => Pyruvate + Ubiquinol-8  (cytosol)
   Genes: ESTG_RS13565

24. L-Lactate dehydrogenase (menaquinone), EC 1.1.2.3
   L-lactate + Menaquinone 8 => Menaquinol 8 + Pyruvate  (cytosol)
   Genes: ESTG_RS13565

25. Lactaldehyde reductase (glycolaldehyde)
   glycolaldehyde + H+ + NADH <=> 1,2-Ethanediol + NAD+  (cytosol)
   Genes: WP_000013588.1 or ESTG_RS18080

26. Malic Enzyme (NADP), EC 1.1.1.40
   L-malate + NADP+ => CO2 + NADPH + Pyruvate  (cytosol)
   Genes: WP_000342642.1 or ESTG_RS20150

27. Dihydroxyacetone phosphotransferase, EC 2.7.1.121
   glycerone + Phosphoenolpyruvate => Dihydroxyacetone phosphate + Pyruvate  (cytosol)
   Genes: ESTG_RS07170 or ESTG_RS07170 or ESTG_RS07170 or ESTG_RS07165 or ESTG_RS07170 or ESTG_RS07160

28. Methylglyoxal Synthase, EC 4.2.3.3
   Dihydroxyacetone phosphate => methylglyoxal + phosphate  (cytosol)
   Genes: ESTG_RS08620 or WP_000424181.1

29. Lactoylglutathione Lyase, EC 4.4.1.5
   Reduced glutathione + methylglyoxal => (R)-S-lactoylglutathionate(1-)  (cytosol)
   Genes: ESTG_RS24505 or WP_001237796.1

30. Hydroxyacylglutathione Hydrolase, EC 3.1.2.6
   H2O + (R)-S-lactoylglutathionate(1-) => Reduced glutathione + H+ + D-lactate  (cytosol)
   Genes: WP_001052720.1 or ESTG_RS03625

31. D-Lactate dehydrogenase irreversible, EC 1.1.2.4, 1.1.2.5
   2 Ferricytochrome c + D-lactate => 2 Ferrocytochrome C + 2 H+ + Pyruvate  (cytosol)
   Genes: WP_000097369.1 or ESTG_RS00850 or ESTG_RS21885

32. D-lactate dehydrogenase, EC 1.1.2.4
   D-lactate + Ubiquinone-8 => Pyruvate + Ubiquinol-8  (cytosol)
   Genes: WP_000097369.1 or ESTG_RS21885 or ESTG_RS00850

33. phosphoenolpyruvate carboxylase, EC 4.1.1.31
   CO2 + H2O + Phosphoenolpyruvate => H+ + Oxaloacetate + phosphate  (cytosol)
   Genes: ESTG_RS11660 or WP_001005579.1

34. Pyrophosphate:oxaloacetate carboxy-lyase (transphosphorylating)
   Oxaloacetate + Diphosphate => CO2 + Phosphoenolpyruvate + phosphate  (cytosol)
   Genes: ESTG_RS17480 or WP_000122080.1

Subsystem: Pyruvate metabolism